Pathway: Degradation of aromatic compounds - Pogona vitticeps (central bearded dragon)
KEGG pathway pvt01220
Organism: Pogona vitticeps (central bearded dragon) (Eukaryotes > Animals > Reptiles > Squamata)
Genes are placed on KEGG's reference pathway by orthology. The organism may not use every step.
Class: Pathway map

Microorganisms are known to be capable of degrading diverse chemical substances including man-made chemicals in the environment that are mostly aromatic compounds. This diagram illustrates combination patterns of reaction modules for biodegradation of aromatic compounds, consisting of three main types of ring dihydroxylation modules, followed by meta- or ortho-cleavage modules, together with an optional preprocessing module for converting methyl group to carboxyl group on the aromatic ring.

Reactions
  epsilon-Caprolactone => 6-Hydroxyhexanoic acid. epsilon-Caprolactone + H2O <=> 6-Hydroxyhexanoic acid (R03751, EC 3.1.1.17). Catalysed by gluconolactonase: 110080695, 110080698.
  6-Hydroxyhexanoic acid => Adipate semialdehyde. 6-Hydroxyhexanoic acid + NADP+ <=> Adipate semialdehyde + NADPH + H+ (R05231, EC 1.1.1.2). Catalysed by alcohol dehydrogenase (NADP+): AKR1A1 (110073749).
  1-Hydroxymethylnaphthalene => 1-Naphthaldehyde. 1-Hydroxymethylnaphthalene + NAD+ <=> 1-Naphthaldehyde + NADH + H+ (R06917, EC 1.1.1.1). Catalysed by S-(hydroxymethyl)glutathione dehydrogenase / alcohol dehydrogenase: 110083974.
  (2-Naphthyl)methanol => 2-Naphthaldehyde. (2-Naphthyl)methanol + NAD+ <=> 2-Naphthaldehyde + NADH + H+ (R06927, EC 1.1.1.1). Catalysed by S-(hydroxymethyl)glutathione dehydrogenase / alcohol dehydrogenase: 110083974.
